Inorganic Ion Transport and Metabolism in Granulicatella elegans ATCC 700633
Subsystem of EMBL GEMs Granulicatella elegans ATCC 700633, a genome-scale metabolic model of Granulicatella elegans ATCC 700633. It holds 10 reactions and 7 genes.
The model file names no subsystems; reactions are grouped by the subsystem or pathway that their identifiers have in BiGG, VMH, KEGG or MetaCyc, so a group may be only a fragment of its pathway.

reaction | equation | compartment | EC | gene rule | PMID
CD2tpp: Cadmium (+2) transport in via permease (no H+) | Cadmium [periplasm] → Cadmium [cytosol] | several | - | - | -
CLt3_2pp: Chloride transport out via proton antiport (2:1) (periplasm) | H+ [cytosol] + 2 Chloride [periplasm] → 2 Chloride [cytosol] + H+ [periplasm] | several | - | WP_006703070.1 or WP_006703381.1 | -
FE2abcpp: Iron (II) transport via ABC system (periplasm) | ATP [cytosol] + H2O [cytosol] + Fe2+ [periplasm] → ADP [cytosol] + Fe2+ [cytosol] + H+ [cytosol] + Phosphate [cytosol] | several | - | WP_006702797.1 | -
Kt2pp: Potassium transport in via proton symport (periplasm) | H+ [periplasm] + Potassium [periplasm] → H+ [cytosol] + Potassium [cytosol] | several | - | WP_006702979.1 | -
MG2uabcpp: Magnesium (Mg+2) ABC transporter (ubtake, periplasm) | ATP [cytosol] + H2O [cytosol] + Magnesium [periplasm] → ADP [cytosol] + H+ [cytosol] + Magnesium [cytosol] + Phosphate [cytosol] | several | 3.6.3.2 | WP_006703351.1 or WP_006703736.1 or WP_006703767.1 | -
NAt3_1p5pp: Sodium proton antiporter (H:NA is 1.5) (periplasm) | 2 Sodium [cytosol] + 3 H+ [periplasm] → 3 H+ [cytosol] + 2 Sodium [periplasm] | several | - | - | -
NH4tpp: Ammonia reversible transport (periplasm) | Ammonium [periplasm] ⇌ Ammonium [cytosol] | several | - | none (spontaneous) | -
NO2t2rpp: Nitrite transport in via proton symport, reversible (periplasm) | H+ [periplasm] + Nitrite [periplasm] ⇌ H+ [cytosol] + Nitrite [cytosol] | several | - | - | -
NI2abcpp: Nickle (Ni+2) ABC transporter (periplasm) | ATP [cytosol] + H2O [cytosol] + Nickel [cytosol] → ADP [cytosol] + H+ [cytosol] + Phosphate [cytosol] + Nickel [periplasm] | several | 3.6.3.24 | - | -
NI2uabcpp: Nickel transport via ABC system (uptake, periplasm) | ATP [cytosol] + H2O [cytosol] + Nickel [periplasm] → ADP [cytosol] + H+ [cytosol] + Nickel [cytosol] + Phosphate [cytosol] | several | 3.6.3.24 | WP_006703351.1 | -